A KEGG organism pathway
Organism: Aeromonas hydrophila YL17 (Prokaryotes > Bacteria > other Gammaproteobacteria > Aeromonas)
Projected from a reference pathway through KEGG orthologs, so not all of it need apply to this organism.

[Reaction sequence 1]
1) 5-Phospho-alpha-D-ribose 1-diphosphate + L-Glutamine => 5-Phosphoribosylamine. 5-Phosphoribosylamine + Diphosphate + L-Glutamate <=> L-Glutamine + 5-Phospho-alpha-D-ribose 1-diphosphate + H2O (R01072, EC 2.4.2.14). Catalysed by amidophosphoribosyltransferase: AI20_09780.
2) 5-Phosphoribosylamine => 5'-Phosphoribosylglycinamide. ATP + 5-Phosphoribosylamine + Glycine <=> ADP + Orthophosphate + 5'-Phosphoribosylglycinamide (R04144, EC 6.3.4.13). Catalysed by phosphoribosylamine---glycine ligase: AI20_15050.
3) 5'-Phosphoribosylglycinamide => 5'-Phosphoribosyl-N-formylglycinamide. 10-Formyltetrahydrofolate + 5'-Phosphoribosylglycinamide <=> Tetrahydrofolate + 5'-Phosphoribosyl-N-formylglycinamide (R04325, EC 2.1.2.2). Catalysed by phosphoribosylglycinamide formyltransferase 1: purN (AI20_05230). Alternatively: Formate + ATP + 5'-Phosphoribosylglycinamide <=> ADP + Orthophosphate + 5'-Phosphoribosyl-N-formylglycinamide (R06974, EC 6.3.1.21). Catalysed by phosphoribosylglycinamide formyltransferase 2: AI20_07625.
4) 5'-Phosphoribosyl-N-formylglycinamide => 2-(Formamido)-N1-(5'-phosphoribosyl)acetamidine. ATP + 5'-Phosphoribosyl-N-formylglycinamide + L-Glutamine + H2O <=> ADP + Orthophosphate + 2-(Formamido)-N1-(5'-phosphoribosyl)acetamidine + L-Glutamate (R04463, EC 6.3.5.3). Catalysed by phosphoribosylformylglycinamidine synthase: AI20_10215.
5) 2-(Formamido)-N1-(5'-phosphoribosyl)acetamidine => Aminoimidazole ribotide. ATP + 2-(Formamido)-N1-(5'-phosphoribosyl)acetamidine <=> ADP + Orthophosphate + Aminoimidazole ribotide (R04208, EC 6.3.3.1). Catalysed by phosphoribosylformylglycinamidine cyclo-ligase: AI20_05235.
6) Aminoimidazole ribotide => 5-Carboxyamino-1-(5-phospho-D-ribosyl)imidazole. ATP + Aminoimidazole ribotide + HCO3- <=> ADP + Orthophosphate + 5-Carboxyamino-1-(5-phospho-D-ribosyl)imidazole (R07404, EC 6.3.4.18). Catalysed by 5-(carboxyamino)imidazole ribonucleotide synthase: AI20_19700.
7) 5-Carboxyamino-1-(5-phospho-D-ribosyl)imidazole <=> 1-(5-Phospho-D-ribosyl)-5-amino-4-imidazolecarboxylate (R07405, EC 5.4.99.18). Catalysed by 5-(carboxyamino)imidazole ribonucleotide mutase: AI20_19705, AI20_18160.
8) 1-(5-Phospho-D-ribosyl)-5-amino-4-imidazolecarboxylate <=> 1-(5'-Phosphoribosyl)-5-amino-4-(N-succinocarboxamide)-imidazole. ATP + 1-(5-Phospho-D-ribosyl)-5-amino-4-imidazolecarboxylate + L-Aspartate <=> ADP + Orthophosphate + 1-(5'-Phosphoribosyl)-5-amino-4-(N-succinocarboxamide)-imidazole (R04591, EC 6.3.2.6). Catalysed by phosphoribosylaminoimidazole-succinocarboxamide synthase: AI20_14760.
9) 1-(5'-Phosphoribosyl)-5-amino-4-(N-succinocarboxamide)-imidazole <=> 1-(5'-Phosphoribosyl)-5-amino-4-imidazolecarboxamide. 1-(5'-Phosphoribosyl)-5-amino-4-(N-succinocarboxamide)-imidazole <=> Fumarate + 1-(5'-Phosphoribosyl)-5-amino-4-imidazolecarboxamide (R04559, EC 4.3.2.2). Catalysed by adenylosuccinate lyase: AI20_12065.
10) 1-(5'-Phosphoribosyl)-5-amino-4-imidazolecarboxamide => 1-(5'-Phosphoribosyl)-5-formamido-4-imidazolecarboxamide. 10-Formyltetrahydrofolate + 1-(5'-Phosphoribosyl)-5-amino-4-imidazolecarboxamide <=> Tetrahydrofolate + 1-(5'-Phosphoribosyl)-5-formamido-4-imidazolecarboxamide (R04560, EC 2.1.2.3). Catalysed by phosphoribosylaminoimidazolecarboxamide formyltransferase / IMP cyclohydrolase: purH (AI20_15045).
11) 1-(5'-Phosphoribosyl)-5-formamido-4-imidazolecarboxamide <=> IMP. IMP + H2O <=> 1-(5'-Phosphoribosyl)-5-formamido-4-imidazolecarboxamide (R01127, EC 3.5.4.10). Catalysed by phosphoribosylaminoimidazolecarboxamide formyltransferase / IMP cyclohydrolase: purH.

[Reaction sequence 2 (genes listed for only part of it)]
1) AMP => IMP. Reaction R00181. No gene is listed for this step.
2) IMP => Inosine. IMP + H2O <=> Inosine + Orthophosphate (R01126, EC 3.1.3.5, 3.1.3.-). Catalysed by 5'-nucleotidase: AI20_09595, AI20_03600; 5'-nucleotidase: AI20_06180; 5'/3'-nucleotidase: AI20_15115; 5'-nucleotidase / UDP-sugar diphosphatase: AI20_14225; GMP/IMP 5'-nucleotidase: AI20_16455.
3) From the substrate of step 1: AMP => Adenosine. AMP + H2O <=> Adenosine + Orthophosphate (R00183, EC 3.1.3.5). Catalysed by 5'-nucleotidase: AI20_09595, AI20_03600; 5'-nucleotidase: AI20_06180; 5'/3'-nucleotidase: AI20_15115; 5'-nucleotidase / UDP-sugar diphosphatase: AI20_14225.
4) Adenosine => Inosine. Adenosine + H2O <=> Inosine + Ammonia (R01560, EC 3.5.4.4). Catalysed by adenosine deaminase: AI20_18105; purine-nucleoside/S-methyl-5'-thioadenosine phosphorylase / adenosine deaminase: AI20_20680.
5) Inosine <=> Hypoxanthine. Inosine + Orthophosphate <=> Hypoxanthine + alpha-D-Ribose 1-phosphate (R01863, EC 2.4.2.1). Catalysed by purine-nucleoside phosphorylase: deoD (AI20_00930), deoD (AI20_04350); purine-nucleoside/S-methyl-5'-thioadenosine phosphorylase / adenosine deaminase: AI20_20680; purine/pyrimidine-nucleoside phosphorylase: AI20_07730.
6) Hypoxanthine => Xanthine. Hypoxanthine + NAD+ + H2O <=> Xanthine + NADH + H+ (R01768, EC 1.17.1.4). Catalysed by xanthine dehydrogenase molybdenum-binding subunit: AI20_07920; xanthine dehydrogenase FAD-binding subunit: AI20_07925; xanthine dehydrogenase iron-sulfur-binding subunit: AI20_07930.
7) Xanthine => Urate. Xanthine + NAD+ + H2O <=> Urate + NADH + H+ (R02103, EC 1.17.1.4). Catalysed by xanthine dehydrogenase molybdenum-binding subunit: AI20_07920; xanthine dehydrogenase FAD-binding subunit: AI20_07925; xanthine dehydrogenase iron-sulfur-binding subunit: AI20_07930.

[Reaction sequence 3]
1) IMP => Xanthosine 5'-phosphate. IMP + NAD+ + H2O <=> Xanthosine 5'-phosphate + NADH + H+ (R01130, EC 1.1.1.205). Catalysed by IMP dehydrogenase: AI20_07175.
2) Xanthosine 5'-phosphate => GMP. ATP + Xanthosine 5'-phosphate + Ammonia <=> AMP + Diphosphate + GMP (R01230, EC 6.3.5.2). Catalysed by GMP synthase (glutamine-hydrolysing): guaA (AI20_07180). Alternatively: ATP + Xanthosine 5'-phosphate + L-Glutamine + H2O <=> AMP + Diphosphate + GMP + L-Glutamate (R01231, EC 6.3.5.2). Catalysed by GMP synthase (glutamine-hydrolysing): guaA.
3) GMP <=> GDP. ATP + GMP <=> ADP + GDP (R00332, EC 2.7.4.8). Catalysed by guanylate kinase: AI20_19560.
4) GDP <=> GTP. ATP + GDP <=> ADP + GTP (R00330, EC 2.7.4.6). Catalysed by nucleoside-diphosphate kinase: AI20_10275.

[Reaction sequence 4]
1) IMP => N6-(1,2-Dicarboxyethyl)-AMP. GTP + IMP + L-Aspartate <=> GDP + Orthophosphate + N6-(1,2-Dicarboxyethyl)-AMP (R01135, EC 6.3.4.4). Catalysed by adenylosuccinate synthase: AI20_03810.
2) N6-(1,2-Dicarboxyethyl)-AMP => AMP. N6-(1,2-Dicarboxyethyl)-AMP <=> Fumarate + AMP (R01083, EC 4.3.2.2). Catalysed by adenylosuccinate lyase: AI20_12065.
3) AMP <=> ADP. ATP + AMP <=> 2 ADP (R00127, EC 2.7.4.3). Catalysed by adenylate kinase: AI20_06965.
4) ADP <=> ATP. ATP + NDP <=> ADP + Nucleoside triphosphate (R00331, EC 2.7.4.6). Catalysed by nucleoside-diphosphate kinase: AI20_10275.

[Reaction sequence 5]
1) ADP => dADP. dADP + Thioredoxin disulfide + H2O <=> Thioredoxin + ADP (R02017, EC 1.17.4.1). Catalysed by ribonucleoside-diphosphate reductase alpha chain: AI20_14890, AI20_08690; ribonucleoside-diphosphate reductase beta chain: AI20_08695.
2) dADP <=> dATP. ATP + dADP <=> ADP + dATP (R01137, EC 2.7.4.6). Catalysed by nucleoside-diphosphate kinase: AI20_10275.
3) New starting compound: GDP => dGDP. dGDP + Thioredoxin disulfide + H2O <=> GDP + Thioredoxin (R02019, EC 1.17.4.1). Catalysed by ribonucleoside-diphosphate reductase alpha chain: AI20_14890, AI20_08690; ribonucleoside-diphosphate reductase beta chain: AI20_08695.
4) dGDP <=> dGTP. ATP + dGDP <=> ADP + dGTP (R01857, EC 2.7.4.6). Catalysed by nucleoside-diphosphate kinase: AI20_10275.
5) New starting compound: CDP => dCDP. dCDP + Thioredoxin disulfide + H2O <=> Thioredoxin + CDP (R02024, EC 1.17.4.1). Catalysed by ribonucleoside-diphosphate reductase alpha chain: AI20_14890, AI20_08690; ribonucleoside-diphosphate reductase beta chain: AI20_08695.
6) dCDP => dCTP. ATP + dCDP <=> ADP + dCTP (R02326, EC 2.7.4.6). Catalysed by nucleoside-diphosphate kinase: AI20_10275.
7) New starting compound: UDP => dUDP. dUDP + Thioredoxin disulfide + H2O <=> Thioredoxin + UDP (R02018, EC 1.17.4.1). Catalysed by ribonucleoside-diphosphate reductase alpha chain: AI20_14890, AI20_08690; ribonucleoside-diphosphate reductase beta chain: AI20_08695.
8) dUDP => dUTP. ATP + dUDP <=> ADP + dUTP (R02331, EC 2.7.4.6). Catalysed by nucleoside-diphosphate kinase: AI20_10275.

[Reaction sequence 6]
1) GMP => Guanosine. GMP + H2O <=> Guanosine + Orthophosphate (R01227, EC 3.1.3.5, 3.1.3.-). Catalysed by 5'-nucleotidase: AI20_09595, AI20_03600; 5'-nucleotidase: AI20_06180; 5'/3'-nucleotidase: AI20_15115; 5'-nucleotidase / UDP-sugar diphosphatase: AI20_14225; GMP/IMP 5'-nucleotidase: AI20_16455.
2) Guanosine <=> Guanine. Guanosine + Orthophosphate <=> Guanine + alpha-D-Ribose 1-phosphate (R02147, EC 2.4.2.1). Catalysed by purine-nucleoside phosphorylase: deoD; purine-nucleoside/S-methyl-5'-thioadenosine phosphorylase / adenosine deaminase: AI20_20680; purine/pyrimidine-nucleoside phosphorylase: AI20_07730.
3) Guanine => Xanthine. Guanine + H2O <=> Xanthine + Ammonia (R01676, EC 3.5.4.3). Catalysed by guanine deaminase: AI20_07910, AI20_10995.
4) Xanthine => Urate. Reaction R02103 (AI20_07920, AI20_07925, AI20_07930), as in step 7 of reaction sequence 2.

[Further reactions]
D-Ribose 5-phosphate => 5-Phospho-alpha-D-ribose 1-diphosphate. ATP + D-Ribose 5-phosphate <=> AMP + 5-Phospho-alpha-D-ribose 1-diphosphate (R01049, EC 2.7.6.1). Catalysed by ribose-phosphate pyrophosphokinase: AI20_03605.
1-(5'-Phosphoribosyl)-5-amino-4-imidazolecarboxamide <=> 5-Amino-4-imidazolecarboxyamide. 1-(5'-Phosphoribosyl)-5-amino-4-imidazolecarboxamide + Diphosphate <=> 5-Amino-4-imidazolecarboxyamide + 5-Phospho-alpha-D-ribose 1-diphosphate (R04378, EC 2.4.2.7). Catalysed by adenine phosphoribosyltransferase: AI20_08080.
AMP => Adenine. AMP + H2O <=> Adenine + D-Ribose 5-phosphate (R00182, EC 3.2.2.4). Catalysed by pyrimidine/purine-5'-nucleotide nucleosidase: AI20_13445.
Adenine => Hypoxanthine. Adenine + H2O <=> Hypoxanthine + Ammonia (R01244, EC 3.5.4.2). Catalysed by adenine deaminase: AI20_06185.
Hypoxanthine => IMP. IMP + Diphosphate <=> Hypoxanthine + 5-Phospho-alpha-D-ribose 1-diphosphate (R01132, EC 2.4.2.8). Catalysed by hypoxanthine phosphoribosyltransferase: AI20_01625.
Adenine <=> Deoxyadenosine. Deoxyadenosine + Orthophosphate <=> Adenine + 2-Deoxy-D-ribose 1-phosphate (R02557, EC 2.4.2.1). Catalysed by purine-nucleoside phosphorylase: deoD.
dAMP <=> dADP. ATP + dAMP <=> ADP + dADP (R01547, EC 2.7.4.3). Catalysed by adenylate kinase: AI20_06965.
dAMP <=> Deoxyadenosine. dAMP + H2O <=> Deoxyadenosine + Orthophosphate (R02088, EC 3.1.3.5, 3.1.3.89). Catalysed by 5'-nucleotidase: AI20_09595, AI20_03600; 5'-nucleotidase: AI20_06180; 5'/3'-nucleotidase: AI20_15115; 5'-deoxynucleotidase: AI20_07270; 5'-nucleotidase / UDP-sugar diphosphatase: AI20_14225.
Deoxyadenosine => Deoxyinosine. Deoxyadenosine + H2O <=> Deoxyinosine + Ammonia (R02556, EC 3.5.4.4). Catalysed by adenosine deaminase: AI20_18105.
Deoxyinosine <=> Hypoxanthine. Deoxyinosine + Orthophosphate <=> Hypoxanthine + 2-Deoxy-D-ribose 1-phosphate (R02748, EC 2.4.2.1). Catalysed by purine-nucleoside phosphorylase: deoD.
AMP <=> Adenine. AMP + Diphosphate <=> Adenine + 5-Phospho-alpha-D-ribose 1-diphosphate (R00190, EC 2.4.2.7). Catalysed by adenine phosphoribosyltransferase: AI20_08080.
Inosine <=> IMP. ATP + Inosine <=> ADP + IMP (R01131, EC 2.7.1.73). Catalysed by inosine kinase: AI20_06980.
Adenosine <=> Adenine. Adenosine + Orthophosphate <=> Adenine + alpha-D-Ribose 1-phosphate (R01561, EC 2.4.2.1). Catalysed by purine-nucleoside phosphorylase: deoD; purine-nucleoside/S-methyl-5'-thioadenosine phosphorylase / adenosine deaminase: AI20_20680; purine/pyrimidine-nucleoside phosphorylase: AI20_07730.
Xanthine => Xanthosine 5'-phosphate. Xanthosine 5'-phosphate + Diphosphate <=> Xanthine + 5-Phospho-alpha-D-ribose 1-diphosphate (R02142, EC 2.4.2.22, 2.4.2.8). Catalysed by hypoxanthine phosphoribosyltransferase: AI20_01625; xanthine phosphoribosyltransferase: AI20_02240.
Xanthosine 5'-phosphate => Xanthosine. Xanthosine 5'-phosphate + H2O <=> Xanthosine + Orthophosphate (R02719, EC 3.1.3.5). Catalysed by 5'-nucleotidase: AI20_09595, AI20_03600; 5'-nucleotidase: AI20_06180; 5'/3'-nucleotidase: AI20_15115; 5'-nucleotidase / UDP-sugar diphosphatase: AI20_14225.
Xanthosine <=> Xanthine. Xanthosine + Orthophosphate <=> Xanthine + alpha-D-Ribose 1-phosphate (R02297, EC 2.4.2.1). Catalysed by purine-nucleoside phosphorylase: deoD; purine/pyrimidine-nucleoside phosphorylase: AI20_07730.
Carbamoyl phosphate => HCO3- + Ammonia. ATP + Ammonia + HCO3- <=> ADP + Carbamoyl phosphate + H2O (R00150, EC 2.7.2.2). Catalysed by carbamate kinase: AI20_20570, AI20_07860.
P1,P4-Bis(5'-adenosyl)tetraphosphate => ADP. P1,P4-Bis(5'-adenosyl)tetraphosphate + H2O <=> 2 ADP (R00125, EC 3.6.1.41). Catalysed by bis(5'-nucleosyl)-tetraphosphatase (symmetrical): AI20_14545.
ATP => AMP. ATP + H2O <=> AMP + Diphosphate (R00087, EC 3.6.1.9). Catalysed by nucleoside triphosphate diphosphatase: mazG (AI20_15150).
ATP => 3',5'-Cyclic AMP. ATP <=> 3',5'-Cyclic AMP + Diphosphate (R00089, EC 4.6.1.1). Catalysed by adenylate cyclase, class 1: cyaA (AI20_17035); adenylate cyclase, class 2: AI20_09050.
3',5'-Cyclic AMP => AMP. 3',5'-Cyclic AMP + H2O <=> AMP (R00191, EC 3.1.4.53). Catalysed by 3',5'-cyclic-AMP phosphodiesterase: AI20_00390.
ATP => dATP. ATP + Formate <=> dATP + CO2 + H2O (R11634, EC 1.1.98.6). Catalysed by ribonucleoside-triphosphate reductase (formate): AI20_13080.
GMP => IMP. IMP + Ammonia + NADP+ <=> GMP + NADPH + H+ (R01134, EC 1.7.1.7). Catalysed by GMP reductase: AI20_03215.
GMP <=> Guanosine. ATP + Guanosine <=> ADP + GMP (R01228, EC 2.7.1.73). Catalysed by inosine kinase: AI20_06980.
Guanine => GMP. GMP + Diphosphate <=> Guanine + 5-Phospho-alpha-D-ribose 1-diphosphate (R01229, EC 2.4.2.22, 2.4.2.8). Catalysed by hypoxanthine phosphoribosyltransferase: AI20_01625; xanthine phosphoribosyltransferase: AI20_02240.
dGTP => dGMP. dGTP + H2O <=> dGMP + Diphosphate (R01855, EC 3.6.1.-). Catalysed by XTP/dITP diphosphohydrolase: AI20_15020.
dGMP <=> Deoxyguanosine. dGMP + H2O <=> Deoxyguanosine + Orthophosphate (R01968, EC 3.1.3.5, 3.1.3.89). Catalysed by 5'-nucleotidase: AI20_09595, AI20_03600; 5'-nucleotidase: AI20_06180; 5'/3'-nucleotidase: AI20_15115; 5'-deoxynucleotidase: AI20_07270; 5'-nucleotidase / UDP-sugar diphosphatase: AI20_14225.
dGMP <=> dGDP. ATP + dGMP <=> ADP + dGDP (R02090, EC 2.7.4.8). Catalysed by guanylate kinase: AI20_19560.
N6-Succino-2-amino-2'-deoxyadenylate => dZMP. N6-Succino-2-amino-2'-deoxyadenylate <=> dZMP + Fumarate (R12851, EC 4.3.2.2). Catalysed by adenylosuccinate lyase: AI20_12065.
dZMP => dZDP. dZMP + ATP <=> dZDP + ADP (R12852, EC 2.7.4.8). Catalysed by guanylate kinase: AI20_19560.
dZDP => dZTP. dZDP + ATP <=> dZTP + ADP (R12853, EC 2.7.4.6). Catalysed by nucleoside-diphosphate kinase: AI20_10275.
Deoxyguanosine <=> Guanine. Deoxyguanosine + Orthophosphate <=> Guanine + 2-Deoxy-D-ribose 1-phosphate (R01969, EC 2.4.2.1). Catalysed by purine-nucleoside phosphorylase: deoD.
dGTP => Deoxyguanosine. dGTP + H2O <=> Deoxyguanosine + Triphosphate (R01856, EC 3.1.5.1). Catalysed by dGTPase: AI20_14720.
GTP => GMP. GTP + H2O <=> GMP + Diphosphate (R00426, EC 3.6.1.9). Catalysed by nucleoside triphosphate diphosphatase: mazG.
GTP => Guanosine 3'-diphosphate 5'-triphosphate. ATP + GTP <=> AMP + Guanosine 3'-diphosphate 5'-triphosphate (R00429, EC 2.7.6.5). Catalysed by GTP pyrophosphokinase: relA (AI20_15155); GTP diphosphokinase / guanosine-3',5'-bis(diphosphate) 3'-diphosphatase: AI20_19550.
Guanosine 3'-diphosphate 5'-triphosphate <=> Guanosine 3',5'-bis(diphosphate). Guanosine 3'-diphosphate 5'-triphosphate + H2O <=> Guanosine 3',5'-bis(diphosphate) + Orthophosphate (R03409, EC 3.6.1.11, 3.6.1.40). Catalysed by exopolyphosphatase / guanosine-5'-triphosphate,3'-diphosphate pyrophosphatase: AI20_19050, AI20_05190.
Guanosine 3',5'-bis(diphosphate) <=> GDP. Guanosine 3',5'-bis(diphosphate) + H2O <=> GDP + Diphosphate (R00336, EC 3.1.7.2). Catalysed by GTP diphosphokinase / guanosine-3',5'-bis(diphosphate) 3'-diphosphatase: AI20_19550.
GTP => 3',5'-Cyclic GMP. GTP <=> 3',5'-Cyclic GMP + Diphosphate (R00434, EC 4.6.1.1). Catalysed by adenylate cyclase, class 1: cyaA; adenylate cyclase, class 2: AI20_09050.
GTP => dGTP. GTP + Formate <=> dGTP + CO2 + H2O (R11633, EC 1.1.98.6). Catalysed by ribonucleoside-triphosphate reductase (formate): AI20_13080.
IDP <=> ITP. ATP + IDP <=> ADP + ITP (R00722, EC 2.7.4.6). Catalysed by nucleoside-diphosphate kinase: AI20_10275.
ITP => IMP. ITP + H2O <=> IMP + Diphosphate (R00720, EC 3.6.1.66). Catalysed by XTP/dITP diphosphohydrolase: AI20_15020; nucleoside triphosphate diphosphatase: mazG.
ADP-ribose => D-Ribose 5-phosphate. ADP-ribose + H2O <=> AMP + D-Ribose 5-phosphate (R01054, EC 3.6.1.13, 3.6.1.-). Catalysed by ADP-ribose diphosphatase: nudF (AI20_00380); ADP compounds hydrolase: AI20_16450.
alpha-D-Ribose 1-phosphate <=> D-Ribose 5-phosphate (R01057, EC 5.4.2.2, 5.4.2.7). Catalysed by phosphoglucomutase: AI20_11485; phosphopentomutase: AI20_00925.
XTP => Xanthosine 5'-phosphate. XTP + H2O <=> Xanthosine 5'-phosphate + Diphosphate (R02720, EC 3.6.1.66). Catalysed by XTP/dITP diphosphohydrolase: AI20_15020.
dIDP <=> dITP. ATP + dIDP <=> ADP + dITP (R03530, EC 2.7.4.6). Catalysed by nucleoside-diphosphate kinase: AI20_10275.
dITP => 2'-Deoxyinosine 5'-phosphate. dITP + H2O <=> 2'-Deoxyinosine 5'-phosphate + Diphosphate (R03531, EC 3.6.1.66). Catalysed by XTP/dITP diphosphohydrolase: AI20_15020.
2',3'-Cyclic AMP => 3'-AMP. 2',3'-Cyclic AMP + H2O <=> 3'-AMP (R03537, EC 3.1.4.16). Catalysed by 2',3'-cyclic-nucleotide 2'-phosphodiesterase / 3'-nucleotidase: cpdB (AI20_16580).
3'-AMP => Adenosine. 3'-AMP + H2O <=> Adenosine + Orthophosphate (R01562, EC 3.1.3.6). Catalysed by 2',3'-cyclic-nucleotide 2'-phosphodiesterase / 3'-nucleotidase: cpdB; 5'/3'-nucleotidase: AI20_15115.
2',3'-Cyclic GMP => Guanosine 3'-phosphate. 2',3'-Cyclic GMP + H2O <=> Guanosine 3'-phosphate (R05135, EC 3.1.4.16). Catalysed by 2',3'-cyclic-nucleotide 2'-phosphodiesterase / 3'-nucleotidase: cpdB.
Guanosine 3'-phosphate => Guanosine. Guanosine 3'-phosphate + H2O <=> Guanosine + Orthophosphate (R02148, EC 3.1.3.6). Catalysed by 2',3'-cyclic-nucleotide 2'-phosphodiesterase / 3'-nucleotidase: cpdB; 5'/3'-nucleotidase: AI20_15115.
Sulfate => Adenylyl sulfate. ATP + Sulfate <=> Diphosphate + Adenylyl sulfate (R00529, EC 2.7.7.4). Catalysed by sulfate adenylyltransferase subunit 1: AI20_01525; sulfate adenylyltransferase subunit 2: AI20_01520.
Adenylyl sulfate => 3'-Phosphoadenylyl sulfate. ATP + Adenylyl sulfate <=> ADP + 3'-Phosphoadenylyl sulfate (R00509, EC 2.7.1.25). Catalysed by adenylylsulfate kinase: AI20_01535.

[Compounds on the reference map, across all species]
ATP; ADP; CO2; Ammonia; AMP; GDP; Glycine; DNA; GTP; RNA; Glyoxylate; 3'-Phosphoadenylyl sulfate; Adenosine 3',5'-bisphosphate; Sulfate; L-Glutamine; ITP; Urea; IDP; D-Ribose 5-phosphate; 5-Phospho-alpha-D-ribose 1-diphosphate; IMP; dATP; GMP; Adenine; Carbamoyl phosphate; dADP; Oxalate; Adenosine; Adenylyl sulfate; Guanine; Hypoxanthine; dGTP; HCO3-; Inosine; ADP-ribose; Deoxyguanosine; dAMP; dGDP; dGMP; Urate; Xanthine; Guanosine; Allantoate; Deoxyadenosine; 3',5'-Cyclic AMP; (S)-Ureidoglycolate; alpha-D-Ribose 1-phosphate; Xanthosine 5'-phosphate; XTP; Oxalureate; 3',5'-Cyclic GMP; Guanosine 3',5'-bis(diphosphate); P1,P4-Bis(5'-adenosyl)tetraphosphate; P1,P4-Bis(5'-guanosyl) tetraphosphate; dIDP; dITP; 3'-AMP; Oxamate; Xanthosine; (S)-Ureidoglycine; (R)(-)-Allantoin; (S)-Allantoin; 2',3'-Cyclic AMP; N-Formiminoglycine; 5-Phosphoribosylamine; Aminoimidazole ribotide; Adenosine tetraphosphate; Inosine 5'-tetraphosphate; N6-(1,2-Dicarboxyethyl)-AMP; 5'-Phosphoribosylglycinamide; 5-Amino-4-imidazolecarboxyamide; 5'-Phosphoribosyl-N-formylglycinamide; P1,P4-Bis(5'-xanthosyl) tetraphosphate; Guanosine 3'-diphosphate 5'-triphosphate; 2-(Formamido)-N1-(5'-phosphoribosyl)acetamidine; 1-(5'-Phosphoribosyl)-5-amino-4-imidazolecarboxamide; 1-(5'-Phosphoribosyl)-5-formamido-4-imidazolecarboxamide; 1-(5-Phospho-D-ribosyl)-5-amino-4-imidazolecarboxylate; 1-(5'-Phosphoribosyl)-5-amino-4-(N-succinocarboxamide)-imidazole; 5-Aminoimidazole; Deoxyinosine; Urate-3-ribonucleoside; 5-Ureido-4-imidazole carboxylate; 5-Amino-4-imidazole carboxylate; Acetyl adenylate; Guanosine 3'-phosphate; 2',3'-Cyclic GMP; Imidazolone; 2'-Deoxyinosine 5'-phosphate; P1,P3-Bis(5'-adenosyl) triphosphate; 5'-Benzoylphosphoadenosine; 5'-Butyrylphosphoinosine; 5-Hydroxyisourate; 5-Hydroxy-2-oxo-4-ureido-2,5-dihydro-1H-imidazole-5-carboxylate; 5-Carboxyamino-1-(5-phospho-D-ribosyl)imidazole; N6-Succino-2-amino-2'-deoxyadenylate; dZMP; dZDP; dZTP; 8-Hydroxyadenine; 2,8-Dihydroxyadenine

This pathway is Purine metabolism - Aeromonas hydrophila YL17.
KEGG pathway ahd00230
Class: Metabolism > Nucleotide metabolism

[Modules complete in this genome]
De novo purine biosynthesis, PRPP + glutamine => IMP (M00048)
Adenine ribonucleotide biosynthesis, IMP => ADP,ATP (M00049)
Guanine ribonucleotide biosynthesis, IMP => GDP,GTP (M00050)
Deoxyribonucleotide biosynthesis, ADP/GDP/CDP/UDP => dATP/dGTP/dCTP/dUTP (M00053)
PRPP biosynthesis, ribose-5P => PRPP (M00005)
Guanine ribonucleotide degradation, GMP => Urate (M00959)
Adenine ribonucleotide degradation, AMP => Urate (M00958)

[Related pathways]
Pentose phosphate pathway; Arginine biosynthesis; Alanine, aspartate and glutamate metabolism; Glycine, serine and threonine metabolism; Histidine metabolism; Glyoxylate and dicarboxylate metabolism; Thiamine metabolism; Riboflavin metabolism; Folate biosynthesis
